Integrated stress response (ISR) signaling pathway - Alteromonas sp. OM2203
KEGG pathway altz04156
Organism: Alteromonas sp. OM2203 (Prokaryotes > Bacteria > other Gammaproteobacteria > Alteromonas)
Derived from the reference map by orthology, which does not show that the pathway is active here.
Only part of this genome's gene assignments is listed here.
Class: Cellular Processes > Cell growth and death

Genes:
dnaK (ACM0P2_07335): molecular chaperone DnaK [K04043]
groL (ACM0P2_19085): chaperonin GroEL [K04077; EC 5.6.1.7]
